Thiamine metabolism in Streptococcus pneumoniae GA04175
Subsystem of AGORA2 Streptococcus pneumoniae GA04175, a genome-scale metabolic model of Streptococcus pneumoniae GA04175, version 2.01. It holds 9 reactions and 12 genes.

reaction | equation | compartment | EC | gene rule | PMID
tRNA uracil 4-sulfurtransferase | Adenylyl-[ThiS protein] + S-sulfanylcysteine-[IscS protein] + NADPH ⇌ AMP + HS-[IscS protein] + NADP+ + Thiocarboxy-[ThiS protein] | cytosol | - | 760745.3.871_15.peg | -
thiazole phosphate synthesis | ATP + L-cysteine + 1-deoxy-D-xylulose 5-phosphate + L-tyrosine → 4-Hydroxy-benzyl alcohol + 4-Methyl-5-(2-phosphoethyl)-thiazole + L-alanine + AMP + CO2 + H2O + H+ + Diphosphate | cytosol | - | unknown genes and CN65_RS08205 | -
thiamine-phosphate diphosphorylase | 2-Methyl-4-amino-5-hydroxymethylpyrimidine diphosphate + 4-Methyl-5-(2-phosphoethyl)-thiazole + H+ → Diphosphate + Thiamin monophosphate | cytosol | 2.5.1.3 | CN65_RS06670 or CN65_RS06705 | -
Thiamine-phosphate diphosphorylase | 2-Methyl-4-amino-5-hydroxymethylpyrimidine diphosphate + 4-Methyl-5-[2-(phosphonooxy)ethyl]-1,3-thiazole-2-carboxylate + 2 H+ ⇌ CO2 + Diphosphate + Thiamin monophosphate | cytosol | - | 760745.3.700_5.peg or 760745.3.707_5.peg | -
Thiamin Pyrophosphokinase (Ec 2.7.6.2) | ATP + Thiamin → AMP + H+ + Thiamine diphosphate | cytosol | 2.7.6.2 | CN65_RS12805 | -
thiaminase | H2O + Thiamin → 4-Amino-5-hydroxymethyl-2-methylpyrimidine + 4-Methyl-5-(2-hydroxyethyl)-thiazole + H+ | cytosol | 3.5.99.2 | CN65_RS06690 | -
hydroxymethylpyrimidine kinase (ATP) | 4-Amino-5-hydroxymethyl-2-methylpyrimidine + ATP → 4-Amino-2-methyl-5-phosphomethylpyrimidine + ADP + H+ | cytosol | 2.7.1.49 | CN65_RS06710 | -
phosphomethylpyrimidine kinase | 4-Amino-2-methyl-5-phosphomethylpyrimidine + ATP → 2-Methyl-4-amino-5-hydroxymethylpyrimidine diphosphate + ADP | cytosol | 2.7.4.7 | 760745.3.708_18.peg | -
hydroxyethylthiazole kinase | 4-Methyl-5-(2-hydroxyethyl)-thiazole + ATP → 4-Methyl-5-(2-phosphoethyl)-thiazole + ADP + H+ | cytosol | 2.7.1.50 | CN65_RS06700 or CN65_RS06665 | -

Genes: CN65_RS06700, CN65_RS06665, CN65_RS06710, 760745.3.708_18.peg, 760745.3.871_15.peg, CN65_RS08205, CN65_RS12805, CN65_RS06690, CN65_RS06670, CN65_RS06705, 760745.3.700_5.peg, 760745.3.707_5.peg